# Cardiolipin Biosynthesis CL(10:0/21:0/i-22:0/24:0) (SMP0179094, PW180786)

Organism: Homo sapiens
Category: Metabolite Pathway / Metabolic

## Summary
Cardiolipin (CL) is an important component of the inner mitochondrial membrane where it constitutes about 20% of the total lipid composition. It is essential for the optimal function of numerous enzymes that are involved in mitochondrial energy metabolism (Wikipedia). Cardiolipin biosynthesis occurs mainly in the mitochondria, but there also exists an alternative synthesis route for CDP-diacylglycerol that takes place in the endoplasmic reticulum. This second route may supplement this pathway. All membrane-localized enzymes are coloured dark green in the image. First, dihydroxyacetone phosphate (or glycerone phosphate) from glycolysis is used by the cytosolic enzyme glycerol-3-phosphate dehydrogenase [NAD(+)] to synthesize sn-glycerol 3-phosphate. Second, the mitochondrial outer membrane enzyme glycerol-3-phosphate acyltransferase esterifies an acyl-group to the sn-1 position of sn-glycerol 3-phosphate to form 1-acyl-sn-glycerol 3-phosphate (lysophosphatidic acid or LPA). Third, the enzyme 1-acyl-sn-glycerol-3-phosphate acyltransferase converts LPA into phosphatidic acid (PA or 1,2-diacyl-sn-glycerol 3-phosphate) by esterifying an acyl-group to the sn-2 position of the glycerol backbone. PA is then transferred to the inner mitochondrial membrane to continue cardiolipin synthesis. Fourth, magnesium-dependent phosphatidate cytidylyltransferase catalyzes the conversion of PA into CDP-diacylglycerol. Fifth, CDP-diacylglycerol--glycerol-3-phosphate 3-phosphatidyltransferase synthesizes phosphatidylglycerophosphate (PGP). Sixth, phosphatidylglycerophosphatase and protein-tyrosine phosphatase dephosphorylates PGP to form phosphatidylglycerol (PG). Last, cardiolipin synthase catalyzes the synthesis of cardiolipin by transferring a phosphatidyl group from a second CDP-diacylglycerol to PG. It requires a divalent metal cation cofactor.

## References
PMID 16678169, PMID 21173190, PMID 22409430, PMID 16460752, PMID 24549054, PMID 7772607, PMID 14702039, PMID 17974005